# Cardiolipin Biosynthesis CL(18:0/16:0/16:0/14:0) (SMP0289412)

Organism: Mus musculus
Category: Metabolite Pathway / Metabolic

## Summary
Cardiolipin (CL) is an important component of the inner mitochondrial membrane where it constitutes about 20% of the total lipid composition. It is essential for the optimal function of numerous enzymes that are involved in mitochondrial energy metabolism (Wikipedia). Cardiolipin biosynthesis occurs mainly in the mitochondria, but there also exists an alternative synthesis route for CDP-diacylglycerol that takes place in the endoplasmic reticulum. This second route may supplement this pathway. All membrane-localized enzymes are coloured dark green in the image. First, dihydroxyacetone phosphate (or glycerone phosphate) from glycolysis is used by the cytosolic enzyme glycerol-3-phosphate dehydrogenase [NAD(+)] to synthesize sn-glycerol 3-phosphate. Second, the mitochondrial outer membrane enzyme glycerol-3-phosphate acyltransferase esterifies an acyl-group to the sn-1 position of sn-glycerol 3-phosphate to form 1-acyl-sn-glycerol 3-phosphate (lysophosphatidic acid or LPA). Third, the enzyme 1-acyl-sn-glycerol-3-phosphate acyltransferase converts LPA into phosphatidic acid (PA or 1,2-diacyl-sn-glycerol 3-phosphate) by esterifying an acyl-group to the sn-2 position of the glycerol backbone. PA is then transferred to the inner mitochondrial membrane to continue cardiolipin synthesis. Fourth, magnesium-dependent phosphatidate cytidylyltransferase catalyzes the conversion of PA into CDP-diacylglycerol. Fifth, CDP-diacylglycerol--glycerol-3-phosphate 3-phosphatidyltransferase synthesizes phosphatidylglycerophosphate (PGP). Sixth, phosphatidylglycerophosphatase and protein-tyrosine phosphatase dephosphorylates PGP to form phosphatidylglycerol (PG). Last, cardiolipin synthase catalyzes the synthesis of cardiolipin by transferring a phosphatidyl group from a second CDP-diacylglycerol to PG. It requires a divalent metal cation cofactor.

## References
PMID 3027100, PMID 3755721, PMID 3015943, PMID 1721057, PMID 16682971, PMID 16141072